Path2Models BMID000000140342: Sesquiterpenoid and triterpenoid biosynthesis
Organism: Corynebacterium resistens (strain DSM 45100 / JCM 12819 / GTC 2026)
1 reaction.
The model assigns no subsystems; reactions are grouped by the KEGG pathway of their KEGG reaction, so a group may be only a fragment of its pathway. Arrows are two-way because the pipeline did not curate directions.

- H(+) + (2E,6E)-farnesal + NADPH <-> (2E,6E)-farnesol + NADP(+) in the intracellular. 2-trans,6-trans-farnesol:NADP+ 1-oxidoreductase (EC 1.1.1.216), no gene assigned.